SRR9220303.asm1 (Gibbons-Lab/2021_microbiome_course_data): Valine, leucine and isoleucine degradation
Organism: an organism or community that the file does not name
6 reactions and 4 genes.
The model file names no subsystems; reactions are grouped by the subsystem or pathway that their identifiers have in BiGG, VMH, KEGG or MetaCyc, so a group may be only a fragment of its pathway.

- 2-Methylprop-2-enoyl-CoA + H2O => (S)-3-Hydroxyisobutyryl-CoA in the cytosol. 3-hydroxyacyl-CoA dehydratase (3-hydroxyisobutyryl-CoA) (mitochondria) (EC 4.2.1.17), no gene assigned. Rhea 31175, 31176; KEGG R04224; MetaNetX MNXR138263.
- 3-Methylbut-2-enoyl-CoA + ATP + Bicarbonate => 3-Methylglutaconyl-CoA + ADP + H+ + Phosphate in the cytosol. Methylcrotonoyl-CoA carboxylase (EC 6.4.1.4), encoded by k141_22_8 or (k141_22_7 and k141_22_8). KEGG R04138; MetaNetX MNXR101411.
- 3-Methylglutaconyl-CoA + H2O <=> Hydroxymethylglutaryl CoA in the cytosol. Methylglutaconyl-CoA hydratase (EC 4.2.1.18), no gene assigned. MetaNetX MNXR101513.
- 4-Methyl-2-oxopentanoate + Coenzyme A + Nicotinamide adenine dinucleotide <=> CO2 + Isovaleryl-CoA + Nicotinamide adenine dinucleotide - reduced in the cytosol. 2-oxoisovalerate dehydrogenase (acylating; 4-methyl-2-oxopentaoate) (EC 1.2.1.25), encoded by k141_22_103 or k141_75_81. Rhea 25177, 25178; KEGG R01651; MetaNetX MNXR102172.
- 3-Methyl-2-oxobutanoate + Coenzyme A + Nicotinamide adenine dinucleotide => CO2 + Isobutyryl-CoA + Nicotinamide adenine dinucleotide - reduced in the cytosol. 2-oxoisovalerate dehydrogenase (acylating; 3-methyl-2-oxobutanoate) (EC 1.2.1.25), encoded by k141_22_103 or k141_75_81. Rhea 13997, 13998; KEGG R01210; MetaNetX MNXR102173.
- (S)-3-Methyl-2-oxopentanoate + Coenzyme A + Nicotinamide adenine dinucleotide => 2-Methylbutanoyl-CoA + CO2 + Nicotinamide adenine dinucleotide - reduced in the cytosol. 2-oxoisovalerate dehydrogenase (acylating; 3-methyl-2-oxopentanoate) (EC 1.2.1.25), encoded by k141_22_103 or k141_75_81. Rhea 30907, 30908; MetaNetX MNXR102174.

Genes: k141_22_8, k141_22_7, k141_22_103, k141_75_81